Pyruvate metabolism in Erwinia pyrifoliae (strain Ep1/96)
Subsystem of Path2Models BMID000000140270, a genome-scale metabolic model of Erwinia pyrifoliae (strain Ep1/96). It holds 36 reactions and 44 genes.
The model assigns no subsystems; reactions are grouped by the KEGG pathway of their KEGG reaction, so a group may be only a fragment of its pathway. Arrows are two-way because the pipeline did not curate directions.

1. Acetyl-CoA:acetyl-CoA C-acetyltransferase, EC 2.3.1.16, 2.3.1.9
   CoA + acetoacetyl-CoA(4-) <-> 2 acetyl-CoA(4-)  (intracellular)
   Genes: EpC_08010
   KEGG R00238

2. acetyl-CoA:enzyme N6-(dihydrolipoyl)lysine S-acetyltransferase, EC 2.3.1.12
   dihydrolipoylprotein + acetyl-CoA(4-) <-> CoA + [Dihydrolipoyllysine-residue acetyltransferase] S-acetyldihydrolipoyllysine  (intracellular)
   Genes: EpC_07920 or EpC_07910 or EpC_07930
   KEGG R02569

3. R03270, EC 1.2.4.1
   H(+) + [Dihydrolipoyllysine-residue acetyltransferase] S-acetyldihydrolipoyllysine + Thiamine diphosphate <-> 2-Hydroxyethyl-ThPP + Enzyme N6-(lipoyl)lysine  (intracellular)
   Genes: EpC_07910 or EpC_07920 or EpC_07930
   KEGG R03270

4. pyruvate:thiamin diphosphate acetaldehydetransferase (decarboxylating), EC 1.2.4.1, 2.2.1.6, 4.1.1.1
   H(+) + H(+) + pyruvate + Thiamine diphosphate <-> CO(2) + 2-Hydroxyethyl-ThPP  (intracellular)
   Genes: EpC_07910 or EpC_00120 or EpC_01700 or EpC_01710 or EpC_07300 or EpC_07310 or EpC_07920 or EpC_07930
   KEGG R00014

5. ATP:oxaloacetate carboxy-lyase (transphosphorylating;phosphoenolpyruvate-forming), EC 4.1.1.49
   CO(2) + ADP + phosphoenolpyruvate <-> ATP + oxaloacetate  (intracellular)
   Genes: EpC_34260 or EpC_01550
   KEGG R00341

6. (S)-malate:NAD+ oxidoreductase, EC 1.1.1.299, 1.1.1.37, 1.1.1.38
   H(+) + NADH(2-) + oxaloacetate <-> NAD(+) + (S)-malate  (intracellular)
   Genes: EpC_03060
   KEGG R00342

7. (S)-malate hydro-lyase (fumarate-forming), EC 4.2.1.2
   H2O + fumarate(2-) <-> (S)-malate  (intracellular)
   Genes: EpC_18520 or EpC_20170
   KEGG R01082

8. (S)-malate:NAD+ oxidoreductase (decarboxylating), EC 1.1.1.38, 1.1.1.39, 1.1.1.40, 4.1.1.3
   NAD(+) + (S)-malate <-> NADH(2-) + CO(2) + pyruvate  (intracellular)
   Genes: EpC_13570
   KEGG R00214

9. phosphate:oxaloacetate carboxy-lyase (adding phosphate;phosphoenolpyruvate-forming), EC 4.1.1.31
   H(+) + oxaloacetate + phosphate <-> CO(2) + H2O + phosphoenolpyruvate  (intracellular)
   Genes: EpC_01550 or EpC_34260
   KEGG R00345

10. pyruvate:ubiquinone oxidoreductase, EC 1.2.5.1
   H2O + pyruvate + Ubiquinone <-> CO(2) + acetate + Ubiquinol  (intracellular)
   Genes: EpC_22960
   KEGG R03145

11. Acetaldehyde:NAD+ oxidoreductase, EC 1.17.1.4, 1.2.1.18, 1.2.1.19, 1.2.1.21, 1.2.1.22, 1.2.1.24, 1.2.1.28, 1.2.1.3, 1.2.1.31, 1.2.1.32, 1.2.1.36, 1.2.1.39, 1.2.1.41, 1.2.1.46, 1.2.1.47, 1.2.1.48, 1.2.1.5, 1.2.1.69, 1.2.1.8, 1.5.1.12
   H2O + acetaldehyde + NAD(+) <-> 2 H(+) + NADH(2-) + acetate  (intracellular)
   Genes: EpC_15180
   KEGG R00710

12. ATP:acetate phosphotransferase, EC 2.7.2.1, 2.7.2.15
   acetyl phosphate(2-) + ADP <-> acetate + ATP  (intracellular)
   Genes: EpC_12500
   KEGG R00315

13. ATP:acetate adenylyltransferase, EC 6.2.1.1
   H(+) + acetate + ATP <-> diphosphate(3-) + acetyl AMP  (intracellular)
   Genes: EpC_32730
   KEGG R00316

14. acetyl adenylate:CoA acetyltransferase, EC 6.2.1.1
   H(+) + AMP + acetyl-CoA(4-) <-> CoA + acetyl AMP  (intracellular)
   Genes: EpC_32730
   KEGG R00236

15. diphosphate:acetate phosphotransferase, EC 2.7.2.12
   acetyl phosphate(2-) + phosphate <-> diphosphate(3-) + acetate  (intracellular)
   Genes: EpC_12500
   KEGG R00320

16. Acetaldehyde:NADP+ oxidoreductase, EC 1.2.1.3, 1.2.1.4, 1.2.1.5
   H2O + NADP(+) + acetaldehyde <-> 2 H(+) + acetate + NADPH  (intracellular)
   Genes: EpC_15180
   KEGG R00711

17. Acetyl phosphate phosphohydrolase, EC 3.6.1.7
   H2O + acetyl phosphate(2-) <-> H(+) + acetate + phosphate  (intracellular)
   Genes: EpC_22250
   KEGG R00317

18. Acetate:CoA ligase (ADP-forming), EC 6.2.1.13
   CoA + acetate + ATP <-> acetyl-CoA(4-) + ADP + phosphate  (intracellular)
   Genes: EpC_32730
   KEGG R00229

19. acetyl-CoA:3-methyl-2-oxobutanoate C-acetyltransferase (thioester-hydrolysing, carboxymethyl-forming), EC 2.3.3.13, 4.1.3.12
   H2O + acetyl-CoA(4-) + 3-methyl-2-oxobutanoate <-> H(+) + CoA + (2S)-2-isopropylmalate(2-)  (intracellular)
   Genes: EpC_07290
   KEGG R01213

20. acetyl-CoA:phosphate acetyltransferase, EC 2.3.1.8
   CoA + acetyl phosphate(2-) <-> acetyl-CoA(4-) + phosphate  (intracellular)
   Genes: EpC_12490
   KEGG R00230

21. Acetyl-CoA:carbon-dioxide ligase (ADP-forming), EC 6.4.1.2
   H(+) + malonyl-CoA(5-) + ADP + phosphate <-> acetyl-CoA(4-) + ATP + bicarbonate  (intracellular)
   Genes: EpC_02820 or EpC_02830 or EpC_08850 or EpC_12280
   KEGG R00742

22. Acetyl-CoA:formate C-acetyltransferase, EC 1.97.1.4, 2.3.1.54
   CoA + pyruvate <-> acetyl-CoA(4-) + formate  (intracellular)
   Genes: EpC_07910 or EpC_07920 or EpC_07930
   KEGG R00212

23. pyruvate:ferredoxin 2-oxidoreductase (CoA-acetylating), EC 1.2.7.-, 1.2.7.1
   H(+) + CO(2) + reduced ferredoxin + acetyl-CoA(4-) <-> CoA + oxidized ferredoxin + pyruvate  (intracellular)
   Genes: EpC_07910 or EpC_07920 or EpC_07930
   KEGG R01196

24. ATP:pyruvate 2-O-phosphotransferase, EC 2.7.1.40
   pyruvate + ATP <-> H(+) + ADP + phosphoenolpyruvate  (intracellular)
   Genes: EpC_15730 or EpC_19010 or EpC_10420 or EpC_19120
   KEGG R00200

25. ATP:pyruvate,water phosphotransferase, EC 2.7.9.2
   H2O + pyruvate + ATP <-> 2 H(+) + AMP + phosphoenolpyruvate + phosphate  (intracellular)
   Genes: EpC_19120 or EpC_15730 or EpC_19010
   KEGG R00199

26. NTP:pyruvate O2-phosphotransferase, EC 2.7.1.40
   pyruvate + ribonucleoside triphosphate <-> ribonucleoside diphosphate + phosphoenolpyruvate  (intracellular)
   Genes: EpC_15730 or EpC_19010 or EpC_19120
   KEGG R02320

27. GTP:oxaloacetate carboxy-lyase (adding GTP;phosphoenolpyruvate-forming), EC 4.1.1.32
   H(+) + oxaloacetate + GTP <-> CO(2) + GDP(2-) + phosphoenolpyruvate  (intracellular)
   Genes: EpC_01550 or EpC_34260
   KEGG R00431

28. ITP:oxaloacetate carboxy-lyase (adding ITP; phosphoenolpyruvate-forming), EC 4.1.1.32, 4.1.1.49
   H(+) + CO(2) + phosphoenolpyruvate + IDP <-> ITP(3-) + oxaloacetate  (intracellular)
   Genes: EpC_01550 or EpC_34260
   KEGG R00726

29. (S)-Malate:(acceptor) oxidoreductase, EC 1.1.5.4, 1.1.99.16
   H(+) + FAD + (S)-malate <-> H(+) + FADH2 + oxaloacetate  (intracellular)
   Genes: EpC_01250 or EpC_18130
   KEGG R01257

30. (S)-malate:NADP+ oxidoreductase, EC 1.1.1.299, 1.1.1.82
   H(+) + oxaloacetate + NADPH <-> NADP(+) + (S)-malate  (intracellular)
   Genes: EpC_03060
   KEGG R00343

31. (R)-Lactate:NAD+ oxidoreductase, EC 1.1.1.28
   H(+) + NADH(2-) + pyruvate <-> (R)-lactate + NAD(+)  (intracellular)
   Genes: EpC_17290 or EpC_23750
   KEGG R00704

32. (R)-S-Lactoylglutathione hydrolase, EC 3.1.2.6
   H(+) + (R)-lactate + glutathione <-> (R)-S-lactoylglutathionate(1-) + H2O  (intracellular)
   Genes: EpC_27630
   KEGG R01736

33. (R)-S-Lactoylglutathione methylglyoxal-lyase (isomerizing), EC 4.4.1.5
   methylglyoxal + glutathione <-> (R)-S-lactoylglutathionate(1-)  (intracellular)
   Genes: EpC_18910
   KEGG R02530

34. enzyme N6-(dihydrolipoyl)lysine:NAD+ oxidoreductase, EC 1.8.1.4
   H(+) + NADH(2-) + Enzyme N6-(lipoyl)lysine <-> dihydrolipoylprotein + NAD(+)  (intracellular)
   Genes: EpC_07930 or EpC_24370 or EpC_24380 or EpC_07910 or EpC_07920
   KEGG R07618

35. (R)-Lactaldehyde:NAD+ oxidoreductase, EC 1.1.1.21, 1.1.1.78, 1.1.1.79
   H(+) + NADH(2-) + methylglyoxal <-> NAD(+) + (R)-lactaldehyde  (intracellular)
   Genes: EpC_14640
   KEGG R02527

36. Succinate:ubiquinone oxidoreductase, EC 1.3.5.1
   succinate(2-) + Ubiquinone <-> Ubiquinol + fumarate(2-)  (intracellular)
   Genes: EpC_20150 or EpC_24390 or EpC_24400 or EpC_24410 or EpC_24420
   KEGG R02164